One subsystem of Bacteroides sp. 2_1_22 (cgj-tang/MAMBO_MCMC_run), a genome-scale metabolic model of Bacteroides sp.: 18 reactions and 21 genes.
The model file names no subsystems; reactions are grouped by the subsystem or pathway that their identifiers have in BiGG, VMH, KEGG or MetaCyc, so a group may be only a fragment of its pathway.

1. 3-deoxy-D-arabino-heptulosonate 7-phosphate synthetase, EC 4.1.2.15
   D-Erythrose 4-phosphate + H2O + Phosphoenolpyruvate -> 2-Dehydro-3-deoxy-D-arabino-heptonate 7-phosphate + phosphate  (cytosol)
   Genes: 0000000.0.peg.3147 [g219]

2. 3-dehydroquinate synthase, EC 4.2.3.4
   2-Dehydro-3-deoxy-D-arabino-heptonate 7-phosphate -> 3-Dehydroquinate + phosphate  (cytosol)
   Genes: 0000000.0.peg.3190 [g238]

3. 3-dehydroquinate dehydratase, irreversible, EC 4.2.1.10
   3-Dehydroquinate -> 3-Dehydroshikimate + H2O  (cytosol)
   Genes: 0000000.0.peg.715 [g239]

4. shikimate dehydrogenase, EC 1.1.1.25
   3-Dehydroshikimate + H+ + NADPH <-> NADP+ + Shikimate  (cytosol)
   Genes: 0000000.0.peg.3511 [g660]

5. shikimate kinase, EC 2.7.1.71
   ATP + Shikimate -> ADP + H+ + Shikimate 5-phosphate  (cytosol)
   Genes: 469588.3.peg.225 [g661]

6. 3-phosphoshikimate 1-carboxyvinyltransferase, EC 2.5.1.19
   Phosphoenolpyruvate + Shikimate 5-phosphate <-> 5-O-(1-Carboxyvinyl)-3-phosphoshikimate + phosphate  (cytosol)
   Genes: 469588.3.peg.1384 [g625]

7. chorismate synthase, EC 4.2.3.5
   5-O-(1-Carboxyvinyl)-3-phosphoshikimate -> chorismate + phosphate  (cytosol)
   Genes: 469588.3.peg.1535 [g187]

8. anthranilate synthase, EC 4.1.3.27
   chorismate + L-glutamine -> anthranilate + L-glutamate(1-) + H+ + pyruvate  (cytosol)
   Genes: 469588.3.peg.1807 [g105] and 469588.3.peg.1808 [g106]

9. anthranilate phosphoribosyltransferase, EC 2.4.2.18
   anthranilate + 5-Phospho-alpha-D-ribose 1-diphosphate -> Diphosphate + N-(5-Phospho-D-ribosyl)anthranilate  (cytosol)
   Genes: 469588.3.peg.1806 [g104]

10. phenylalanine transaminase, EC 2.6.1.58
   2-Oxoglutarate + L-phenylalanine <-> L-glutamate(1-) + keto-phenylpyruvate  (cytosol)
   Genes: 0000000.0.peg.255 [g594] or 0000000.0.peg.2590 [g595] or 0000000.0.peg.3148 [g265]

11. tyrosine transaminase, EC 2.6.1.5
   2-Oxoglutarate + L-tyrosine <-> 3-(4-hydroxyphenyl)pyruvate + L-glutamate(1-)  (cytosol)
   Genes: 0000000.0.peg.255 [g594] or 0000000.0.peg.2590 [g595] or 0000000.0.peg.3148 [g265]

12. Tryptophanase (L-tryptophan), EC 4.1.99.1
   H2O + L-tryptophan <-> Indole + Ammonium + pyruvate  (cytosol)
   Genes: 0000000.0.peg.3957 [g710]

13. chorismate mutase, EC 5.4.99.5
   chorismate -> Prephenate  (cytosol)
   Genes: 469588.3.peg.3147 [g186]

14. prephenate dehydrogenase, EC 1.3.1.12
   NAD+ + Prephenate -> 3-(4-hydroxyphenyl)pyruvate + CO2 + NADH  (cytosol)
   Genes: 469588.3.peg.3146 [g461]

15. PrephenateNADP+ oxidoreductase(decarboxylating), EC 1.3.1.13
   NADP+ + Prephenate -> 3-(4-hydroxyphenyl)pyruvate + CO2 + NADPH  (cytosol)
   Genes: 0000000.0.peg.3146 [g612]

16. prephenate dehydratase, EC 4.2.1.51
   H+ + Prephenate -> CO2 + H2O + keto-phenylpyruvate  (cytosol)
   Genes: 469588.3.peg.3149 [g613]

17. indole-3-glycerol-phosphate synthase, EC 4.1.1.48
   1-(2-Carboxyphenylamino)-1-deoxy-D-ribulose 5-phosphate + H+ -> C-(3-Indolyl)-glycerol 3-phosphate + CO2 + H2O  (cytosol)
   Genes: 469588.3.peg.1805 [g406]

18. tryptophan synthase (indoleglycerol phosphate), EC 4.2.1.20
   C-(3-Indolyl)-glycerol 3-phosphate + L-serine -> Glyceraldehyde 3-phosphate + H2O + L-tryptophan  (cytosol)
   Genes: 469588.3.peg.1803 [g711] and 469588.3.peg.1809 [g712]

Subsystem: Tyrosine, Tryptophan, and Phenylalanine Metabolism